# De Novo Triacylglycerol Biosynthesis TG(i-24:0/i-20:0/i-13:0) (SMP0043224, PW044128)

Organism: Homo sapiens
Category: Metabolic

## Steps
1. NADH + Dihydroxyacetone phosphate + Hydrogen Ion => NAD + Glycerol 3-phosphate; enzyme: Glycerol-3-phosphate dehydrogenase [NAD(+)], cytoplasmic (GPD1)
2. Isotetracosanoyl-CoA + Glycerol 3-phosphate => Coenzyme A + LPA(i-24:0/0:0); enzyme: Glycerol-3-phosphate acyltransferase 1, mitochondrial (GPAM)
3. LPA(i-24:0/0:0) + Isoeicosanoyl-CoA => Coenzyme A + PA(i-24:0/i-20:0); enzyme: 1-acyl-sn-glycerol-3-phosphate acyltransferase alpha (AGPAT1)
4. Water + PA(i-24:0/i-20:0) => DG(i-24:0/i-20:0/0:0) + Phosphate; enzyme: Phosphatidate phosphatase LPIN1 (LPIN1)
5. Isotridecanoyl-CoA + DG(i-24:0/i-20:0/0:0) => Coenzyme A + TG(i-24:0/i-20:0/i-13:0); enzyme: Diacylglycerol O-acyltransferase 1 (DGAT1)

## Linked pathways
Glycolysis via Dihydroxyacetone phosphate

## Proteins
Glycerol-3-phosphate acyltransferase 1, mitochondrial (GPAM, Q9HCL2); Glycerol-3-phosphate dehydrogenase [NAD(+)], cytoplasmic (GPD1, P21695); 1-acyl-sn-glycerol-3-phosphate acyltransferase alpha (AGPAT1, Q99943); Diacylglycerol O-acyltransferase 1 (DGAT1, O75907); Phosphatidate phosphatase LPIN1 (LPIN1, Q14693)

## Metabolites
Coenzyme A; DG(i-24:0/i-20:0/0:0); Dihydroxyacetone phosphate; Glycerol 3-phosphate; Hydrogen Ion; Isoeicosanoyl-CoA; Isotetracosanoyl-CoA; Isotridecanoyl-CoA; LPA(i-24:0/0:0); NAD; NADH; PA(i-24:0/i-20:0); Phosphate; TG(i-24:0/i-20:0/i-13:0); Water

## Summary
A triglyceride (TG, triacylglycerol, TAG, or triacylglyceride) is an ester derived from glycerol and three fatty acids. Triglycerides are the main constituents of body fat in humans and other animals, as well as vegetable fat. They are also present in the blood to enable the bidirectional transference of adipose fat and blood glucose from the liver, and are a major component of human skin oils. (Wikipedia) De novo biosynthesis of triglycerides is also known as the phosphatidic acid pathway, and it is mainly associated with the liver and adipose tissue. All membrane-localized enzymes are coloured dark green in the image. First, dihydroxyacetone phosphate (or glycerone phosphate) from glycolysis is used by the cytosolic enzyme glycerol-3-phosphate dehydrogenase [NAD(+)] to synthesize sn-glycerol 3-phosphate. Second, the mitochondrial outer membrane enzyme glycerol-3-phosphate acyltransferase esterifies an acyl-group to the sn-1 position of sn-glycerol 3-phosphate to form 1-acyl-sn-glycerol 3-phosphate (lysophosphatidic acid or LPA). The next three steps are localized to the endoplasmic reticulum membrane. The enzyme 1-acyl-sn-glycerol-3-phosphate acyltransferase converts LPA into phosphatidic acid (1,2-diacyl-sn-glycerol 3-phosphate) by esterifying an acyl-group to the sn-2 position of the glycerol backbone. Next, magnesium-dependent phosphatidate phosphatase catalyzes the conversion of phosphatidic acid into diacylglycerol. Last, the enzyme diacylglycerol O-acyltransferase synthesizes triacylglycerol from diacylglycerol and a fatty acyl-CoA.

## References
PMID 18238778, PMID 21873652, PMID 16214399, PMID 8944226, PMID 24549054, PMID 7772607, PMID 14702039, PMID 17974005